One subsystem of AGORA2 Escherichia coli P0299917 5, a genome-scale metabolic model of Escherichia coli P0299917 5, version 2.01: 3 reactions and 2 genes.

reaction | equation | compartment | EC | gene rule | PMID
6, 7-Dihydropteridine Reductase | 6,7-dihydrobiopterin + H+ + NADH => NAD+ + 5,6,7,8-tetrahydrobiopterin | cytosol | 1.5.1.34 | ECP02999175_RS22830 | -
GTP Cyclohydrolase I | GTP + H2O => 7,8-dihydroneopterin 3-triphosphate(4-) + Formate + H+ | cytosol | 3.5.4.16 | 1116051.3.2433_1.peg | -
NADPH:6, 7-Dihydropteridine Oxidoreductase Ec:1.5.1.34 | 6,7-dihydrobiopterin + H+ + NADPH => NADP+ + 5,6,7,8-tetrahydrobiopterin | cytosol | - | ECP02999175_RS22830 | -

Subsystem: Tetrahydrobiopterin metabolism